Beta-alanine metabolism in Homo sapiens
Subsystem of blankName (saracardoso/Metabolic_Models), a genome-scale metabolic model of Homo sapiens. It holds 13 reactions and 19 genes.

- H2O + O2 + spermine => 3-amino-propanal + H2O2 + spermidine in the cytosol. MAR04078 (EC 1.5.3.17), encoded by SMOX. KEGG R09076.
- 3-amino-propanal + H2O + NADP+ => beta-alanine + 2 H+ + NADPH in the cytosol. MAR04079 (EC 1.2.1.3), encoded by ALDH3A2 or ALDH2 or ALDH1B1 or ALDH9A1 or ALDH7A1. Closed in the default model.
- ATP + beta-alanine + histidine => AMP + carnosine + H+ + PPi in the cytosol. MAR04425 (EC 6.3.2.11), encoded by CARNS1. PMID 448355, 487087. KEGG R01164; MetaNetX MNXR105319, MNXR106848.
- carnosine + H2O => beta-alanine + histidine in the cytosol. MAR04427 (EC 3.4.13.3, 3.4.13.20), encoded by CNDP2 or CNDP1. PMID 2334521, 4026801. KEGG R01166; MetaNetX MNXR100638, MNXR106849. Closed in the default model.
- 3-amino-propanal + H2O + NAD+ => beta-alanine + 2 H+ + NADH in the cytosol. MAR07993 (EC 1.2.1.3), encoded by ALDH3A2 or ALDH2 or ALDH1B1 or ALDH9A1 or ALDH7A1. MetaNetX MNXR95891.
- H2O + O2 + spermidine => 1,3-diaminopropane + 4-aminobutanal + H2O2 in the cytosol. MAR07991, no gene assigned. KEGG R01914; MetaNetX MNXR104481. Closed in the default model.
- 1,3-diaminopropane + H2O + O2 => 3-amino-propanal + H+ + H2O2 + NH3 in the cytosol. MAR07992 (EC 1.4.3.6, 1.4.3.21, 1.4.3.22), encoded by AOC1 or AOC3 or AOC2. MetaNetX MNXR94687. Closed in the default model.
- 1,3-diaminopropane + H2O + O2 => 3-amino-propanal + H2O2 + NH4+ in the cytosol. 1, 3-Diaminopropane:Oxygen Oxidoreductase (Deaminating) (EC 1.4.3.6), encoded by AOC1 or AOC3 or AOC2. PMID 15035803, 8920635, 9653080. MetaNetX MNXR94687. Closed in the default model.
- 4-aminobutanal + H2O + NAD+ => 4-aminobutyrate + 2 H+ + NADH in the cytosol. MAR04689, encoded by ALDH9A1. KEGG R02549; MetaNetX MNXR95191.
- aspartate + H+ => beta-alanine + CO2 in the cytosol. MAR04174 (EC 4.1.1.11, 4.1.1.15), encoded by GAD1 or GAD2. PMID 10411630, 12887686, 1516767, 2878977, 6387051, 6707648. KEGG R00489; MetaNetX MNXR96077. Closed in the default model.
- 3-oxopropanoate + glutamate <=> AKG + beta-alanine in the mitochondria. MAR04330 (EC 2.6.1.55, 2.6.1.19), encoded by ABAT. PMID 10447691, 23842, 3113494, 3132542, 4154214, 4719123, 7851425. KEGG R00908; MetaNetX MNXR95862.
- 3-ureidopropionate + H+ + H2O => beta-alanine + CO2 + NH3 in the cytosol. MAR04347 (EC 3.5.1.6), encoded by UPB1. PMID 10542323, 15638804, 3678231. KEGG R00905; MetaNetX MNXR96347. Closed in the default model.
- acrylyl-CoA + H2O <=> 3-hydroxypropionyl-CoA in the mitochondria. MAR04735 (EC 4.2.1.17), encoded by HADHA and EHHADH and ECHS1. PMID 10671535. KEGG R03045; MetaNetX MNXR100691.

Genes: SMOX, ALDH3A2, ALDH2, ALDH1B1, ALDH9A1, ALDH7A1, GAD1, GAD2, ABAT, UPB1, CARNS1, CNDP2, CNDP1, HADHA, EHHADH, ECHS1, AOC1, AOC3, AOC2